# Arginine and proline metabolism - Providencia stuartii 2017-45-35
KEGG pathway ptha00330
Organism: Providencia stuartii 2017-45-35 (Prokaryotes > Bacteria > Enterobacteria > Providencia)
Derived from the reference map by orthology, which does not show that the pathway is active here.
Class: Metabolism > Amino acid metabolism

Proline biosynthesis, glutamate => proline (module M00015, complete in this genome):
(1) L-Glutamate => L-Glutamyl 5-phosphate. ATP + L-Glutamate <=> ADP + L-Glutamyl 5-phosphate (R00239, EC 2.7.2.11). Catalysed by glutamate 5-kinase: proB (OI982_17930).
(2) L-Glutamyl 5-phosphate => L-Glutamate 5-semialdehyde. L-Glutamate 5-semialdehyde + Orthophosphate + NADP+ <=> L-Glutamyl 5-phosphate + NADPH + H+ (R03313, EC 1.2.1.41). Catalysed by glutamate-5-semialdehyde dehydrogenase: proA (OI982_17935).
(3) L-Glutamate 5-semialdehyde <=> (S)-1-Pyrroline-5-carboxylate. L-Glutamate 5-semialdehyde <=> (S)-1-Pyrroline-5-carboxylate + H2O (R03314). Non-enzymatic.
(4) (S)-1-Pyrroline-5-carboxylate <=> L-Proline. L-Proline + NADP+ <=> (S)-1-Pyrroline-5-carboxylate + NADPH + H+ (R01251, EC 1.5.1.2). Catalysed by pyrroline-5-carboxylate reductase: proC (OI982_17765).

Proline degradation, proline => glutamate (module M00970, complete in this genome):
(1) L-Proline => (S)-1-Pyrroline-5-carboxylate. L-Proline + Quinone <=> (S)-1-Pyrroline-5-carboxylate + Hydroquinone (R01253, EC 1.5.5.2). Catalysed by RHH-type transcriptional regulator, proline utilization regulon repressor / proline dehydrogenase / delta 1-pyrroline-5-carboxylate dehydrogenase: putA (OI982_05470).
(2) (S)-1-Pyrroline-5-carboxylate <=> L-Glutamate 5-semialdehyde. L-Glutamate 5-semialdehyde <=> (S)-1-Pyrroline-5-carboxylate + H2O (R03314). Non-enzymatic.
(3) L-Glutamate 5-semialdehyde => L-Glutamate. L-Glutamate 5-semialdehyde + NADP+ + H2O <=> L-Glutamate + NADPH + H+ (R13148, EC 1.2.1.88). Catalysed by RHH-type transcriptional regulator, proline utilization regulon repressor / proline dehydrogenase / delta 1-pyrroline-5-carboxylate dehydrogenase: putA.

GABA biosynthesis, prokaryotes, putrescine => GABA (module M00136, partly present):
(1) Putrescine => gamma-L-Glutamylputrescine. Reaction R07414. No gene is listed for this step.
(2) gamma-L-Glutamylputrescine => gamma-Glutamyl-gamma-aminobutyraldehyde. gamma-L-Glutamylputrescine + H2O + Oxygen <=> gamma-Glutamyl-gamma-aminobutyraldehyde + Ammonia + Hydrogen peroxide (R07415, EC 1.4.3.-). Catalysed by gamma-glutamylputrescine oxidase: OI982_15535.
(3) gamma-Glutamyl-gamma-aminobutyraldehyde => 4-(L-gamma-Glutamylamino)butanoate. gamma-Glutamyl-gamma-aminobutyraldehyde + NAD+ + H2O <=> 4-(L-gamma-Glutamylamino)butanoate + NADH + H+ (R07417, EC 1.2.1.99). Catalysed by 4-(gamma-glutamylamino)butanal dehydrogenase: OI982_03240. Alternatively: gamma-Glutamyl-gamma-aminobutyraldehyde + NADP+ + H2O <=> 4-(L-gamma-Glutamylamino)butanoate + NADPH + H+ (R07418, EC 1.2.1.99). Catalysed by 4-(gamma-glutamylamino)butanal dehydrogenase: OI982_03240.
(4) 4-(L-gamma-Glutamylamino)butanoate => 4-Aminobutanoate. Reaction R07419. No gene is listed for this step.

Polyamine biosynthesis, arginine => agmatine => putrescine => spermidine (module M00133, partly present):
(1) L-Arginine => Agmatine. L-Arginine <=> Agmatine + CO2 (R00566, EC 4.1.1.19). Catalysed by arginine decarboxylase: adiA (OI982_14420); arginine decarboxylase: speA (OI982_19445).
(2) Agmatine => Putrescine. Agmatine + H2O <=> Putrescine + Urea (R01157, EC 3.5.3.11). Catalysed by agmatinase: speB (OI982_19450).
(3) New starting compound: S-Adenosyl-L-methionine => S-Adenosylmethioninamine. Reaction R00178. No gene is listed for this step.
(4) S-Adenosylmethioninamine + Putrescine => Spermidine. Reaction R01920. No gene is listed for this step.

Further reactions:
- (S)-1-Pyrroline-5-carboxylate <=> L-Proline. L-Proline + NAD+ <=> (S)-1-Pyrroline-5-carboxylate + NADH + H+ (R01248, EC 1.5.1.2). Catalysed by pyrroline-5-carboxylate reductase: proC.
- L-Ornithine => Putrescine. L-Ornithine <=> Putrescine + CO2 (R00670, EC 4.1.1.17). Catalysed by ornithine decarboxylase: OI982_15155.
- 4-Guanidinobutanamide => 4-Guanidinobutanoate. 4-Guanidinobutanamide + H2O <=> 4-Guanidinobutanoate + Ammonia (R03180, EC 3.5.1.4). Catalysed by amidase: OI982_05635.
- Putrescine => N-Acetylputrescine. Acetyl-CoA + Putrescine <=> CoA + N-Acetylputrescine (R01154, EC 2.3.1.57). Catalysed by diamine N-acetyltransferase: speG (OI982_01030), OI982_02470, OI982_10780, OI982_16470.
- L-Glutamate 5-semialdehyde => L-Glutamate. L-Glutamate 5-semialdehyde + NAD+ + H2O <=> L-Glutamate + NADH + H+ (R00245, EC 1.2.1.88). Catalysed by RHH-type transcriptional regulator, proline utilization regulon repressor / proline dehydrogenase / delta 1-pyrroline-5-carboxylate dehydrogenase: putA.
- (S)-1-Pyrroline-5-carboxylate => L-Glutamate. (S)-1-Pyrroline-5-carboxylate + NAD+ + 2 H2O <=> L-Glutamate + NADH + H+ (R00707, EC 1.2.1.88). Catalysed by RHH-type transcriptional regulator, proline utilization regulon repressor / proline dehydrogenase / delta 1-pyrroline-5-carboxylate dehydrogenase: putA.
- L-1-Pyrroline-3-hydroxy-5-carboxylate => Hydroxyproline. Hydroxyproline + NAD+ <=> L-1-Pyrroline-3-hydroxy-5-carboxylate + NADH + H+ (R03291, EC 1.5.1.2). Catalysed by pyrroline-5-carboxylate reductase: proC.
- L-1-Pyrroline-3-hydroxy-5-carboxylate => Hydroxyproline. Hydroxyproline + NADP+ <=> L-1-Pyrroline-3-hydroxy-5-carboxylate + NADPH + H+ (R03293, EC 1.5.1.2). Catalysed by pyrroline-5-carboxylate reductase: proC.
- L-4-Hydroxyglutamate semialdehyde => L-erythro-4-Hydroxyglutamate. L-erythro-4-Hydroxyglutamate + NADH + H+ <=> L-4-Hydroxyglutamate semialdehyde + NAD+ + H2O (R05051, EC 1.2.1.88). Catalysed by RHH-type transcriptional regulator, proline utilization regulon repressor / proline dehydrogenase / delta 1-pyrroline-5-carboxylate dehydrogenase: putA.
- L-erythro-4-Hydroxyglutamate => (4R)-4-Hydroxy-2-oxoglutarate. L-erythro-4-Hydroxyglutamate + 2-Oxoglutarate <=> (4R)-4-Hydroxy-2-oxoglutarate + L-Glutamate (R05052, EC 2.6.1.1). Catalysed by aspartate aminotransferase: OI982_06045.
- L-erythro-4-Hydroxyglutamate => (4R)-4-Hydroxy-2-oxoglutarate. D-Aspartate + (4R)-4-Hydroxy-2-oxoglutarate <=> Oxaloacetate + L-erythro-4-Hydroxyglutamate (R05053, EC 2.6.1.21). Catalysed by D-alanine transaminase: OI982_00055.
- L-1-Pyrroline-3-hydroxy-5-carboxylate => L-erythro-4-Hydroxyglutamate. L-1-Pyrroline-3-hydroxy-5-carboxylate + NAD+ + 2 H2O <=> L-erythro-4-Hydroxyglutamate + NADH + H+ (R04444, EC 1.2.1.88). Catalysed by RHH-type transcriptional regulator, proline utilization regulon repressor / proline dehydrogenase / delta 1-pyrroline-5-carboxylate dehydrogenase: putA.
- L-1-Pyrroline-3-hydroxy-5-carboxylate => L-erythro-4-Hydroxyglutamate. L-1-Pyrroline-3-hydroxy-5-carboxylate + NADP+ + 2 H2O <=> L-erythro-4-Hydroxyglutamate + NADPH + H+ (R04445, EC 1.2.1.88). Catalysed by RHH-type transcriptional regulator, proline utilization regulon repressor / proline dehydrogenase / delta 1-pyrroline-5-carboxylate dehydrogenase: putA.

Modules complete in this genome:
- Proline biosynthesis, glutamate => proline (M00015)
- Proline degradation, proline => glutamate (M00970)
